# Cardiolipin Biosynthesis CL(15:0/a-15:0/16:0/a-21:0) (SMP0662844)

Organism: Rattus norvegicus
Category: Metabolite Pathway / Metabolic
Propagated by homology from SMP0222330

## Summary
Cardiolipin (CL) is an important component of the inner mitochondrial membrane where it constitutes about 20% of the total lipid composition. It is essential for the optimal function of numerous enzymes that are involved in mitochondrial energy metabolism (Wikipedia). Cardiolipin biosynthesis occurs mainly in the mitochondria, but there also exists an alternative synthesis route for CDP-diacylglycerol that takes place in the endoplasmic reticulum. This second route may supplement this pathway. All membrane-localized enzymes are coloured dark green in the image. First, dihydroxyacetone phosphate (or glycerone phosphate) from glycolysis is used by the cytosolic enzyme glycerol-3-phosphate dehydrogenase [NAD(+)] to synthesize sn-glycerol 3-phosphate. Second, the mitochondrial outer membrane enzyme glycerol-3-phosphate acyltransferase esterifies an acyl-group to the sn-1 position of sn-glycerol 3-phosphate to form 1-acyl-sn-glycerol 3-phosphate (lysophosphatidic acid or LPA). Third, the enzyme 1-acyl-sn-glycerol-3-phosphate acyltransferase converts LPA into phosphatidic acid (PA or 1,2-diacyl-sn-glycerol 3-phosphate) by esterifying an acyl-group to the sn-2 position of the glycerol backbone. PA is then transferred to the inner mitochondrial membrane to continue cardiolipin synthesis. Fourth, magnesium-dependent phosphatidate cytidylyltransferase catalyzes the conversion of PA into CDP-diacylglycerol. Fifth, CDP-diacylglycerol--glycerol-3-phosphate 3-phosphatidyltransferase synthesizes phosphatidylglycerophosphate (PGP). Sixth, phosphatidylglycerophosphatase and protein-tyrosine phosphatase dephosphorylates PGP to form phosphatidylglycerol (PG). Last, cardiolipin synthase catalyzes the synthesis of cardiolipin by transferring a phosphatidyl group from a second CDP-diacylglycerol to PG. It requires a divalent metal cation cofactor.

## References
PMID 15057822, PMID 22673903, PMID 15489334, PMID 15632090